Selenocompound metabolism in Halanaerobium praevalens (strain ATCC 33744 / DSM 2228 / GSL)
Subsystem of Path2Models BMID000000142383, a genome-scale metabolic model of Halanaerobium praevalens (strain ATCC 33744 / DSM 2228 / GSL). It holds 11 reactions and 12 genes.
The model assigns no subsystems; reactions are grouped by the KEGG pathway of their KEGG reaction, so a group may be only a fragment of its pathway. Arrows are two-way because the pipeline did not curate directions.

1. Hydrogen selenide:NADP+ oxidoreductase, EC 1.8.1.2, 1.8.1.9
   2 H(+) + 3 H2O + 3 NADP(+) + hydrogen selenide ⇌ 5 H(+) + selenous acid + 3 NADPH  (intracellular)
   Genes: Hprae_0140 or Hprae_2018

2. ATP:selenide, water phosphotransferase, EC 2.7.9.3
   H2O + ATP + hydrogen selenide ⇌ H(+) + selenophosphate + AMP + phosphate  (intracellular)
   Genes: Hprae_0132

3. selenophosphate:L-seryl-tRNASec selenium transferase, EC 2.9.1.1
   H(+) + phosphate + L-selenocysteinyl-tRNA(Sec) ⇌ selenophosphate + L-seryl-tRNA(Sec)  (intracellular)
   Genes: Hprae_0633

4. L-selenocysteine selenide-lyase (L-alanine-forming), EC 4.4.1.16
   H(+) + L-alanine zwitterion + an oxidized electron acceptor + hydrogen selenide ⇌ AH2 + L-selenocysteine zwitterion  (intracellular)
   Genes: Hprae_1792

5. ATP:selenate adenylyltransferase, EC 2.7.7.4
   2 H(+) + selenic acid + ATP ⇌ 2 H(+) + diphosphate(3-) + adenosine 5'-phosphoselenate  (intracellular)
   Genes: Hprae_0390 or Hprae_0391

6. Selenomethionine:tRNAMet ligase (AMP-forming), EC 6.1.1.10
   diphosphate(3-) + AMP + Sem-tRNA(Met) ⇌ L-selenomethionine + ATP + tRNA(Met)  (intracellular)
   Genes: Hprae_2010

7. Selenomethionine methanethiol-lyase (deaminating), EC 4.4.1.1, 4.4.1.11
   NH4(+) + 2-oxobutanoate + methylselenol ⇌ L-selenomethionine + H2O  (intracellular)
   Genes: Hprae_0061 or Hprae_0066

8. 5-methyltetrahydropteroyltri-L-glutamate:L-selenohomocysteine Se-methyltransferase, EC 2.1.1.13, 2.1.1.14
   5 H(+) + L-selenomethionine + tetrahydropteroyltri-L-glutamate(4-) ⇌ 5 H(+) + selenohomocysteine + 5-methyltetrahydropteroyltri-L-glutamate(4-)  (intracellular)
   Genes: Hprae_1346

9. Selenocystathionine L-homocysteine-lyase (deaminating), EC 4.4.1.8
   2 H(+) + NH4(+) + pyruvate + selenohomocysteine ⇌ 2 H(+) + L-selenocystathionine + H2O  (intracellular)
   Genes: Hprae_0979

10. Se-methyl-L-selenocysteine methaneselenol-lyase (deaminating; pyruvate-forming), EC 4.4.1.16
   H2O + Se-methyl-L-selenocysteine zwitterion ⇌ NH4(+) + pyruvate + methylselenol  (intracellular)
   Genes: Hprae_1792

11. methaneselenol:NADP+ oxidoreductase, EC 1.8.1.9
   2 H2O + 2 NADP(+) + methylselenol ⇌ 2 H(+) + Methylselenic acid + 2 NADPH  (intracellular)
   Genes: Hprae_0140 or Hprae_2018